A KEGG organism pathway
Organism: Tateyamaria sp. SN6-1 (Prokaryotes > Bacteria > Alphaproteobacteria > Tateyamaria)
Projected from a reference pathway through KEGG orthologs, so not all of it need apply to this organism.
Only part of this genome's gene assignments is listed here.

[Reaction sequence 1]
(1) beta-D-Glucose 6-phosphate => D-Glucono-1,5-lactone 6-phosphate. beta-D-Glucose 6-phosphate + NADP+ <=> D-Glucono-1,5-lactone 6-phosphate + NADPH + H+ (R02736, EC 1.1.1.363, 1.1.1.49). Catalysed by glucose-6-phosphate 1-dehydrogenase: zwf (ACERHN_19410). Alternatively: beta-D-Glucose 6-phosphate + NAD+ <=> D-Glucono-1,5-lactone 6-phosphate + NADH + H+ (R10907, EC 1.1.1.363). Catalysed by glucose-6-phosphate 1-dehydrogenase: zwf.
(2) D-Glucono-1,5-lactone 6-phosphate => 6-Phospho-D-gluconate. D-Glucono-1,5-lactone 6-phosphate + H2O <=> 6-Phospho-D-gluconate (R02035, EC 3.1.1.31). Catalysed by 6-phosphogluconolactonase: pgl (ACERHN_19405).
(3) 6-Phospho-D-gluconate => D-Ribulose 5-phosphate. 6-Phospho-D-gluconate + NADP+ <=> D-Ribulose 5-phosphate + CO2 + NADPH + H+ (R01528, EC 1.1.1.44). Catalysed by 6-phosphogluconate dehydrogenase: gndA (ACERHN_13965). Alternatively: 6-Phospho-D-gluconate + NAD+ <=> D-Ribulose 5-phosphate + CO2 + NADH + H+ (R10221, EC 1.1.1.343). Catalysed by 6-phosphogluconate dehydrogenase: gndA.

[Reaction sequence 2 (genes listed for only part of it)]
(1) D-Fructose 6-phosphate + D-Glyceraldehyde 3-phosphate <=> D-Erythrose 4-phosphate + D-Xylulose 5-phosphate (R01067, EC 2.2.1.1). Catalysed by transketolase: tkt (ACERHN_17415).
(2) D-Erythrose 4-phosphate + D-Fructose 6-phosphate <=> Sedoheptulose 7-phosphate + D-Glyceraldehyde 3-phosphate. Sedoheptulose 7-phosphate + D-Glyceraldehyde 3-phosphate <=> D-Erythrose 4-phosphate + D-Fructose 6-phosphate (R08575, EC 2.2.1.2). Catalysed by transaldolase: fsa (ACERHN_03485).
(3) Sedoheptulose 7-phosphate + D-Glyceraldehyde 3-phosphate <=> D-Ribose 5-phosphate + D-Xylulose 5-phosphate (R01641, EC 2.2.1.1). Catalysed by transketolase: tkt.
(4) D-Xylulose 5-phosphate <=> D-Ribulose 5-phosphate. Reaction R01529.
(5) D-Ribulose 5-phosphate <=> D-Ribose 5-phosphate. D-Ribose 5-phosphate <=> D-Ribulose 5-phosphate (R01056, EC 5.3.1.6). Catalysed by ribose 5-phosphate isomerase A: rpiA (ACERHN_16165); ribose 5-phosphate isomerase B: rpiB (ACERHN_05155).

[Reaction sequence 3]
(1) beta-D-Glucose 6-phosphate => D-Glucono-1,5-lactone 6-phosphate. Reaction R02736 (zwf), as in step 1 of reaction sequence 1.
(2) D-Glucono-1,5-lactone 6-phosphate => 6-Phospho-D-gluconate. Reaction R02035 (pgl), as in step 2 of reaction sequence 1.
(3) 6-Phospho-D-gluconate => 2-Dehydro-3-deoxy-6-phospho-D-gluconate. 6-Phospho-D-gluconate <=> 2-Dehydro-3-deoxy-6-phospho-D-gluconate + H2O (R02036, EC 4.2.1.12). Catalysed by phosphogluconate dehydratase: edd (ACERHN_06795).
(4) 2-Dehydro-3-deoxy-6-phospho-D-gluconate <=> D-Glyceraldehyde 3-phosphate + Pyruvate (R05605, EC 4.1.2.14). Catalysed by 2-dehydro-3-deoxyphosphogluconate aldolase / (4S)-4-hydroxy-2-oxoglutarate aldolase: eda (ACERHN_06790).

[Reaction sequence 4 (genes listed for only part of it)]
(1) beta-D-Glucose 6-phosphate => D-Glucono-1,5-lactone 6-phosphate. Reaction R02736 (zwf), as in step 1 of reaction sequence 1. Alternatively: Reaction R10907 (zwf), as in step 1 of reaction sequence 1.
(2) D-Glucono-1,5-lactone 6-phosphate => 6-Phospho-D-gluconate. Reaction R02035 (pgl), as in step 2 of reaction sequence 1.
(3) 6-Phospho-D-gluconate => D-Ribulose 5-phosphate. Reaction R01528 (gndA), as in step 3 of reaction sequence 1. Alternatively: Reaction R10221 (gndA), as in step 3 of reaction sequence 1.
(4) D-Ribulose 5-phosphate <=> D-Xylulose 5-phosphate. Reaction R01529.
(5) From the product of step 3: D-Ribulose 5-phosphate <=> D-Ribose 5-phosphate. Reaction R01056 (rpiA, rpiB), as in step 5 of reaction sequence 2.
(6) D-Ribose 5-phosphate + D-Xylulose 5-phosphate <=> Sedoheptulose 7-phosphate + D-Glyceraldehyde 3-phosphate. Reaction R01641 (tkt), as in step 3 of reaction sequence 2.
(7) Sedoheptulose 7-phosphate + D-Glyceraldehyde 3-phosphate <=> D-Erythrose 4-phosphate + D-Fructose 6-phosphate. Reaction R08575 (fsa), as in step 2 of reaction sequence 2.
(8) D-Erythrose 4-phosphate + D-Xylulose 5-phosphate <=> D-Fructose 6-phosphate + D-Glyceraldehyde 3-phosphate. Reaction R01067 (tkt), as in step 1 of reaction sequence 2.
(9) D-Fructose 6-phosphate <=> alpha-D-Glucose 6-phosphate. alpha-D-Glucose 6-phosphate <=> D-Fructose 6-phosphate (R13199, EC 5.3.1.9). Catalysed by glucose-6-phosphate isomerase: pgi (ACERHN_19400).
(10) alpha-D-Glucose 6-phosphate <=> beta-D-Glucose 6-phosphate (R02739, EC 5.3.1.9). Catalysed by glucose-6-phosphate isomerase: pgi.

[Further reactions]
- D-Fructose 1,6-bisphosphate => D-Fructose 6-phosphate. D-Fructose 1,6-bisphosphate + H2O <=> D-Fructose 6-phosphate + Orthophosphate (R00762, EC 3.1.3.11). Catalysed by fructose-1,6-bisphosphatase II / sedoheptulose-1,7-bisphosphatase: glpX (ACERHN_15900).
- alpha-D-Glucose 6-phosphate <=> beta-D-Fructose 6-phosphate (R02740, EC 5.3.1.9). Catalysed by glucose-6-phosphate isomerase: pgi.
- D-Glucono-1,5-lactone => D-Gluconic acid. D-Glucono-1,5-lactone + H2O <=> D-Gluconic acid (R01519, EC 3.1.1.17). Catalysed by gluconolactonase: ACERHN_02945.
- D-Ribose <=> D-Ribose 5-phosphate. ATP + D-Ribose <=> ADP + D-Ribose 5-phosphate (R01051, EC 2.7.1.15). Catalysed by ribokinase: ACERHN_09645.
- Deoxyribose <=> 2-Deoxy-D-ribose 5-phosphate. 2-Deoxy-D-ribose 5-phosphate + ADP <=> Deoxyribose + ATP (R02750, EC 2.7.1.15). Catalysed by ribokinase: ACERHN_09645.
- D-Ribose 1,5-bisphosphate => 5-Phospho-alpha-D-ribose 1-diphosphate. D-Ribose 1,5-bisphosphate + ATP <=> 5-Phospho-alpha-D-ribose 1-diphosphate + ADP (R06836, EC 2.7.4.23). Catalysed by ribose 1,5-bisphosphokinase: phnN (ACERHN_13120).

The pathway described above: Pentose phosphate pathway - Tateyamaria sp. SN6-1
KEGG pathway taty00030
Class: Metabolism > Carbohydrate metabolism

[Modules complete in this genome]
- Pentose phosphate pathway, oxidative phase, glucose-6P => ribulose-5P (M00006)
- Pentose phosphate pathway, non-oxidative phase, fructose-6P => ribose-5P (M00007)
- Entner-Doudoroff pathway, glucose-6P => glyceraldehyde-3P + pyruvate (M00008)
